One subsystem of iCTH669 (maranasgroup/ctRBA), a genome-scale metabolic model of an organism or community that the file does not name: 4 reactions and 3 genes.
The model file names no subsystems; reactions are grouped by the subsystem or pathway that their identifiers have in BiGG, VMH, KEGG or MetaCyc, so a group may be only a fragment of its pathway.

reaction | equation | compartment | EC | gene rule | PMID
CDP-diacylglycerol:phosphatidylglycerol 3-phosphatidyltransferase | 0.001 cpd11427_c + 0.001 Phosphatidylglycerol_c → 0.001 Cardiolipin_c + CMP_c + H plus c | cytosol | 2.7.8.- | GenBank_phospholipase_D/Transphosphatidylase_Clo1313_0853 | -
Glycerol 3 phosphate dehydrogenase  NAD | Glycerone phosphate c + H plus c + NADH_c → Glycerol 3 phosphate c + NAD_c | cytosol | 1.1.1.8, 1.1.1.94 | GenBank_NAD__dependent_glycerol__3__phosphate_dehydrogenase_domain_protein_Clo1313_1192 | -
CDP-diacylglycerol:sn-glycerol-3-phosphate 3-phosphatidyltransferase | 0.001 cpd11427_c + Glycerol 3 phosphate c → CMP_c + 0.001 cpd11454_c | cytosol | 2.7.8.5 | GenBank_CDP__diacylglycerol/glycerol__3__phosphate_3__phosphatidyltransferase_Clo1313_1276 | -
cardiolipin synthase | 0.002 Phosphatidylglycerol_c → 0.001 Cardiolipin_c + Glycerol_c | cytosol | 2.7.8.- | GenBank_phospholipase_D/Transphosphatidylase_Clo1313_0853 | -

Subsystem: Glycerophospholipid metabolism